cochliobolus_maize_leaf_community (niazchebuet/mazie_CH): Reactions with no subsystem (part 66 of 95)
Organism: an organism or community that the file does not name
2349 reactions and 3344 genes.

1585. MR00842[d]
   Malonyl-[Acyl-Carrier Protein] + Cis-Delta15-Gheddoyl-Acps ⇌ Cis-Delta17-3-Oxo-C36-Acps + CO2 + Holo-Acp-Synthases  (d)
   Genes: GRMZM2G003190 or GRMZM2G012863 or GRMZM2G003190 or GRMZM2G168956 or GRMZM2G003190 or fae2 or GRMZM2G003190 or GRMZM2G111677 or GRMZM2G003190 or GRMZM5G854500 or GRMZM2G003190 or GRMZM2G151476 or GRMZM2G003190 or GRMZM2G152105 or GRMZM2G003190 or GRMZM2G104626 or GRMZM2G003190 or AC233893.1_FGP003 or GRMZM2G003190 or GRMZM2G036411 or GRMZM2G003190 or GRMZM2G060481 or GRMZM2G003190 or GRMZM2G393897 or GRMZM2G003190 or GRMZM2G108894 or GRMZM2G003190 or GRMZM2G072205 or GRMZM2G003190 or GRMZM2G135498 or GRMZM2G003190 or GRMZM2G168304 or GRMZM2G003190 or GRMZM2G160417 or GRMZM2G003190 or GRMZM2G156620 or GRMZM2G003190 or GRMZM2G477683 or GRMZM2G003190 or GRMZM2G007757 or GRMZM2G003190 or GRMZM2G569948 or GRMZM2G003190 or GRMZM5G894016 or GRMZM2G003190 or GRMZM2G003501 or GRMZM2G003190 or GRMZM2G062718 or GRMZM2G003190 or GRMZM2G409312 or GRMZM2G003190 or GRMZM2G022563 or GRMZM2G003190 or GRMZM2G124335 or GRMZM2G003190 or GRMZM2G445602 or GRMZM2G003190 or GRMZM2G164974 or GRMZM2G003190 or GRMZM2G149636 or GRMZM2G003190 or GRMZM2G003138 or GRMZM2G003190 or GRMZM2G063024 or GRMZM2G003190 or GRMZM2G380650 or GRMZM2G003190 or GRMZM2G167438 or GRMZM2G012863 or GRMZM2G168956 or GRMZM2G012863 or fae2 or GRMZM2G012863 or GRMZM2G111677 or GRMZM2G012863 or GRMZM5G854500 or GRMZM2G012863 or GRMZM2G151476 or GRMZM2G012863 or GRMZM2G152105 or GRMZM2G012863 or GRMZM2G104626 or GRMZM2G012863 or AC233893.1_FGP003 or GRMZM2G012863 or GRMZM2G036411 or GRMZM2G012863 or GRMZM2G060481 or GRMZM2G012863 or GRMZM2G393897 or GRMZM2G012863 or GRMZM2G108894 or GRMZM2G012863 or GRMZM2G072205 or GRMZM2G012863 or GRMZM2G135498 or GRMZM2G012863 or GRMZM2G168304 or GRMZM2G012863 or GRMZM2G160417 or GRMZM2G012863 or GRMZM2G156620 or GRMZM2G012863 or GRMZM2G477683 or GRMZM2G012863 or GRMZM2G007757 or GRMZM2G012863 or GRMZM2G569948 or GRMZM2G012863 or GRMZM5G894016 or GRMZM2G012863 or GRMZM2G003501 or GRMZM2G012863 or GRMZM2G062718 or GRMZM2G012863 or GRMZM2G409312 or GRMZM2G012863 or GRMZM2G022563 or GRMZM2G012863 or GRMZM2G124335 or GRMZM2G012863 or GRMZM2G445602 or GRMZM2G012863 or GRMZM2G164974 or GRMZM2G012863 or GRMZM2G149636 or GRMZM2G012863 or GRMZM2G003138 or GRMZM2G012863 or GRMZM2G063024 or GRMZM2G012863 or GRMZM2G380650 or GRMZM2G012863 or GRMZM2G167438 or GRMZM2G168956 or fae2 or GRMZM2G168956 or GRMZM2G111677 or GRMZM2G168956 or GRMZM5G854500 or GRMZM2G168956 or GRMZM2G151476 or GRMZM2G168956 or GRMZM2G152105 or GRMZM2G168956 or GRMZM2G104626 or GRMZM2G168956 or AC233893.1_FGP003 or GRMZM2G168956 or GRMZM2G036411 or GRMZM2G168956 or GRMZM2G060481 or GRMZM2G168956 or GRMZM2G393897 or GRMZM2G168956 or GRMZM2G108894 or GRMZM2G168956 or GRMZM2G072205 or GRMZM2G168956 or GRMZM2G135498 or GRMZM2G168956 or GRMZM2G168304 or GRMZM2G168956 or GRMZM2G160417 or GRMZM2G168956 or GRMZM2G156620 or GRMZM2G168956 or GRMZM2G477683 or GRMZM2G168956 or GRMZM2G007757 or GRMZM2G168956 or GRMZM2G569948 or GRMZM2G168956 or GRMZM5G894016 or GRMZM2G168956 or GRMZM2G003501 or GRMZM2G168956 or GRMZM2G062718 or GRMZM2G168956 or GRMZM2G409312 or GRMZM2G168956 or GRMZM2G022563 or GRMZM2G168956 or GRMZM2G124335 or GRMZM2G168956 or GRMZM2G445602 or GRMZM2G168956 or GRMZM2G164974 or GRMZM2G168956 or GRMZM2G149636 or GRMZM2G168956 or GRMZM2G003138 or GRMZM2G168956 or GRMZM2G063024 or GRMZM2G168956 or GRMZM2G380650 or GRMZM2G168956 or GRMZM2G167438 or fae2 or GRMZM2G111677 or fae2 or GRMZM5G854500 or fae2 or GRMZM2G151476 or fae2 or GRMZM2G152105 or fae2 or GRMZM2G104626 or fae2 or AC233893.1_FGP003 or fae2 or GRMZM2G036411 or fae2 or GRMZM2G060481 or fae2 or GRMZM2G393897 or fae2 or GRMZM2G108894 or fae2 or GRMZM2G072205 or fae2 or GRMZM2G135498 or fae2 or GRMZM2G168304 or fae2 or GRMZM2G160417 or fae2 or GRMZM2G156620 or fae2 or GRMZM2G477683 or fae2 or GRMZM2G007757 or fae2 or GRMZM2G569948 or fae2 or GRMZM5G894016 or fae2 or GRMZM2G003501 or fae2 or GRMZM2G062718 or fae2 or GRMZM2G409312 or fae2 or GRMZM2G022563 or fae2 or GRMZM2G124335 or fae2 or GRMZM2G445602 or fae2 or GRMZM2G164974 or fae2 or GRMZM2G149636 or fae2 or GRMZM2G003138 or fae2 or GRMZM2G063024 or fae2 or GRMZM2G380650 or fae2 or GRMZM2G167438 or GRMZM2G111677 or GRMZM5G854500 or GRMZM2G111677 or GRMZM2G151476 or GRMZM2G111677 or GRMZM2G152105 or GRMZM2G111677 or GRMZM2G104626 or GRMZM2G111677 or AC233893.1_FGP003 or GRMZM2G111677 or GRMZM2G036411 or GRMZM2G111677 or GRMZM2G060481 or GRMZM2G111677 or GRMZM2G393897 or GRMZM2G111677 or GRMZM2G108894 or GRMZM2G111677 or GRMZM2G072205 or GRMZM2G111677 or GRMZM2G135498 or GRMZM2G111677 or GRMZM2G168304 or GRMZM2G111677 or GRMZM2G160417 or GRMZM2G111677 or GRMZM2G156620 or GRMZM2G111677 or GRMZM2G477683 or GRMZM2G111677 or GRMZM2G007757 or GRMZM2G111677 or GRMZM2G569948 or GRMZM2G111677 or GRMZM5G894016 or GRMZM2G111677 or GRMZM2G003501 or GRMZM2G111677 or GRMZM2G062718 or GRMZM2G111677 or GRMZM2G409312 or GRMZM2G111677 or GRMZM2G022563 or GRMZM2G111677 or GRMZM2G124335 or GRMZM2G111677 or GRMZM2G445602 or GRMZM2G111677 or GRMZM2G164974 or GRMZM2G111677 or GRMZM2G149636 or GRMZM2G111677 or GRMZM2G003138 or GRMZM2G111677 or GRMZM2G063024 or GRMZM2G111677 or GRMZM2G380650 or GRMZM2G111677 or GRMZM2G167438 or GRMZM5G854500 or GRMZM2G151476 or GRMZM5G854500 or GRMZM2G152105 or GRMZM5G854500 or GRMZM2G104626 or GRMZM5G854500 or AC233893.1_FGP003 or GRMZM5G854500 or GRMZM2G036411 or GRMZM5G854500 or GRMZM2G060481 or GRMZM5G854500 or GRMZM2G393897 or GRMZM5G854500 or GRMZM2G108894 or GRMZM5G854500 or GRMZM2G072205 or GRMZM5G854500 or GRMZM2G135498 or GRMZM5G854500 or GRMZM2G168304 or GRMZM5G854500 or GRMZM2G160417 or GRMZM5G854500 or GRMZM2G156620 or GRMZM5G854500 or GRMZM2G477683 or GRMZM5G854500 or GRMZM2G007757 or GRMZM5G854500 or GRMZM2G569948 or GRMZM5G854500 or GRMZM5G894016 or GRMZM5G854500 or GRMZM2G003501 or GRMZM5G854500 or GRMZM2G062718 or GRMZM5G854500 or GRMZM2G409312 or GRMZM5G854500 or GRMZM2G022563 or GRMZM5G854500 or GRMZM2G124335 or GRMZM5G854500 or GRMZM2G445602 or GRMZM5G854500 or GRMZM2G164974 or GRMZM5G854500 or GRMZM2G149636 or GRMZM5G854500 or GRMZM2G003138 or GRMZM5G854500 or GRMZM2G063024 or GRMZM5G854500 or GRMZM2G380650 or GRMZM5G854500 or GRMZM2G167438 or GRMZM2G151476 or GRMZM2G152105 or GRMZM2G151476 or GRMZM2G104626 or GRMZM2G151476 or AC233893.1_FGP003 or GRMZM2G151476 or GRMZM2G036411 or GRMZM2G151476 or GRMZM2G060481 or GRMZM2G151476 or GRMZM2G393897 or GRMZM2G151476 or GRMZM2G108894 or GRMZM2G151476 or GRMZM2G072205 or GRMZM2G151476 or GRMZM2G135498 or GRMZM2G151476 or GRMZM2G168304 or GRMZM2G151476 or GRMZM2G160417 or GRMZM2G151476 or GRMZM2G156620 or GRMZM2G151476 or GRMZM2G477683 or GRMZM2G151476 or GRMZM2G007757 or GRMZM2G151476 or GRMZM2G569948 or GRMZM2G151476 or GRMZM5G894016 or GRMZM2G151476 or GRMZM2G003501 or GRMZM2G151476 or GRMZM2G062718 or GRMZM2G151476 or GRMZM2G409312 or GRMZM2G151476 or GRMZM2G022563 or GRMZM2G151476 or GRMZM2G124335 or GRMZM2G151476 or GRMZM2G445602 or GRMZM2G151476 or GRMZM2G164974 or GRMZM2G151476 or GRMZM2G149636 or GRMZM2G151476 or GRMZM2G003138 or GRMZM2G151476 or GRMZM2G063024 or GRMZM2G151476 or GRMZM2G380650 or GRMZM2G151476 or GRMZM2G167438 or GRMZM2G152105 or GRMZM2G104626 or GRMZM2G152105 or AC233893.1_FGP003 or GRMZM2G152105 or GRMZM2G036411 or GRMZM2G152105 or GRMZM2G060481 or GRMZM2G152105 or GRMZM2G393897 or GRMZM2G152105 or GRMZM2G108894 or GRMZM2G152105 or GRMZM2G072205 or GRMZM2G152105 or GRMZM2G135498 or GRMZM2G152105 or GRMZM2G168304 or GRMZM2G152105 or GRMZM2G160417 or GRMZM2G152105 or GRMZM2G156620 or GRMZM2G152105 or GRMZM2G477683 or GRMZM2G152105 or GRMZM2G007757 or GRMZM2G152105 or GRMZM2G569948 or GRMZM2G152105 or GRMZM5G894016 or GRMZM2G152105 or GRMZM2G003501 or GRMZM2G152105 or GRMZM2G062718 or GRMZM2G152105 or GRMZM2G409312 or GRMZM2G152105 or GRMZM2G022563 or GRMZM2G152105 or GRMZM2G124335 or GRMZM2G152105 or GRMZM2G445602 or GRMZM2G152105 or GRMZM2G164974 or GRMZM2G152105 or GRMZM2G149636 or GRMZM2G152105 or GRMZM2G003138 or GRMZM2G152105 or GRMZM2G063024 or GRMZM2G152105 or GRMZM2G380650 or GRMZM2G152105 or GRMZM2G167438 or GRMZM2G104626 or AC233893.1_FGP003 or GRMZM2G104626 or GRMZM2G036411 or GRMZM2G104626 or GRMZM2G060481 or GRMZM2G104626 or GRMZM2G393897 or GRMZM2G104626 or GRMZM2G108894 or GRMZM2G104626 or GRMZM2G072205 or GRMZM2G104626 or GRMZM2G135498 or GRMZM2G104626 or GRMZM2G168304 or GRMZM2G104626 or GRMZM2G160417 or GRMZM2G104626 or GRMZM2G156620 or GRMZM2G104626 or GRMZM2G477683 or GRMZM2G104626 or GRMZM2G007757 or GRMZM2G104626 or GRMZM2G569948 or GRMZM2G104626 or GRMZM5G894016 or GRMZM2G104626 or GRMZM2G003501 or GRMZM2G104626 or GRMZM2G062718 or GRMZM2G104626 or GRMZM2G409312 or GRMZM2G104626 or GRMZM2G022563 or GRMZM2G104626 or GRMZM2G124335 or GRMZM2G104626 or GRMZM2G445602 or GRMZM2G104626 or GRMZM2G164974 or GRMZM2G104626 or GRMZM2G149636 or GRMZM2G104626 or GRMZM2G003138 or GRMZM2G104626 or GRMZM2G063024 or GRMZM2G104626 or GRMZM2G380650 or GRMZM2G104626 or GRMZM2G167438 or AC233893.1_FGP003 or GRMZM2G036411 or AC233893.1_FGP003 or GRMZM2G060481 or AC233893.1_FGP003 or GRMZM2G393897 or AC233893.1_FGP003 or GRMZM2G108894 or AC233893.1_FGP003 or GRMZM2G072205 or AC233893.1_FGP003 or GRMZM2G135498 or AC233893.1_FGP003 or GRMZM2G168304 or AC233893.1_FGP003 or GRMZM2G160417 or AC233893.1_FGP003 or GRMZM2G156620 or AC233893.1_FGP003 or GRMZM2G477683 or AC233893.1_FGP003 or GRMZM2G007757 or AC233893.1_FGP003 or GRMZM2G569948 or AC233893.1_FGP003 or GRMZM5G894016 or AC233893.1_FGP003 or GRMZM2G003501 or AC233893.1_FGP003 or GRMZM2G062718 or AC233893.1_FGP003 or GRMZM2G409312 or AC233893.1_FGP003 or GRMZM2G022563 or AC233893.1_FGP003 or GRMZM2G124335 or AC233893.1_FGP003 or GRMZM2G445602 or AC233893.1_FGP003 or GRMZM2G164974 or AC233893.1_FGP003 or GRMZM2G149636 or AC233893.1_FGP003 or GRMZM2G003138 or AC233893.1_FGP003 or GRMZM2G063024 or AC233893.1_FGP003 or GRMZM2G380650 or AC233893.1_FGP003 or GRMZM2G167438 or GRMZM2G036411 or GRMZM2G060481 or GRMZM2G036411 or GRMZM2G393897 or GRMZM2G036411 or GRMZM2G108894 or GRMZM2G036411 or GRMZM2G072205 or GRMZM2G036411 or GRMZM2G135498 or GRMZM2G036411 or GRMZM2G168304 or GRMZM2G036411 or GRMZM2G160417 or GRMZM2G036411 or GRMZM2G156620 or GRMZM2G036411 or GRMZM2G477683 or GRMZM2G036411 or GRMZM2G007757 or GRMZM2G036411 or GRMZM2G569948 or GRMZM2G036411 or GRMZM5G894016 or GRMZM2G036411 or GRMZM2G003501 or GRMZM2G036411 or GRMZM2G062718 or GRMZM2G036411 or GRMZM2G409312 or GRMZM2G036411 or GRMZM2G022563 or GRMZM2G036411 or GRMZM2G124335 or GRMZM2G036411 or GRMZM2G445602 or GRMZM2G036411 or GRMZM2G164974 or GRMZM2G036411 or GRMZM2G149636 or GRMZM2G036411 or GRMZM2G003138 or GRMZM2G036411 or GRMZM2G063024 or GRMZM2G036411 or GRMZM2G380650 or GRMZM2G036411 or GRMZM2G167438 or GRMZM2G060481 or GRMZM2G393897 or GRMZM2G060481 or GRMZM2G108894 or GRMZM2G060481 or GRMZM2G072205 or GRMZM2G060481 or GRMZM2G135498 or GRMZM2G060481 or GRMZM2G168304 or GRMZM2G060481 or GRMZM2G160417 or GRMZM2G060481 or GRMZM2G156620 or GRMZM2G060481 or GRMZM2G477683 or GRMZM2G060481 or GRMZM2G007757 or GRMZM2G060481 or GRMZM2G569948 or GRMZM2G060481 or GRMZM5G894016 or GRMZM2G060481 or GRMZM2G003501 or GRMZM2G060481 or GRMZM2G062718 or GRMZM2G060481 or GRMZM2G409312 or GRMZM2G060481 or GRMZM2G022563 or GRMZM2G060481 or GRMZM2G124335 or GRMZM2G060481 or GRMZM2G445602 or GRMZM2G060481 or GRMZM2G164974 or GRMZM2G060481 or GRMZM2G149636 or GRMZM2G060481 or GRMZM2G003138 or GRMZM2G060481 or GRMZM2G063024 or GRMZM2G060481 or GRMZM2G380650 or GRMZM2G060481 or GRMZM2G167438 or GRMZM2G393897 or GRMZM2G108894 or GRMZM2G393897 or GRMZM2G072205 or GRMZM2G393897 or GRMZM2G135498 or GRMZM2G393897 or GRMZM2G168304 or GRMZM2G393897 or GRMZM2G160417 or GRMZM2G393897 or GRMZM2G156620 or GRMZM2G393897 or GRMZM2G477683 or GRMZM2G393897 or GRMZM2G007757 or GRMZM2G393897 or GRMZM2G569948 or GRMZM2G393897 or GRMZM5G894016 or GRMZM2G393897 or GRMZM2G003501 or GRMZM2G393897 or GRMZM2G062718 or GRMZM2G393897 or GRMZM2G409312 or GRMZM2G393897 or GRMZM2G022563 or GRMZM2G393897 or GRMZM2G124335 or GRMZM2G393897 or GRMZM2G445602 or GRMZM2G393897 or GRMZM2G164974 or GRMZM2G393897 or GRMZM2G149636 or GRMZM2G393897 or GRMZM2G003138 or GRMZM2G393897 or GRMZM2G063024 or GRMZM2G393897 or GRMZM2G380650 or GRMZM2G393897 or GRMZM2G167438 or GRMZM2G108894 or GRMZM2G072205 or GRMZM2G108894 or GRMZM2G135498 or GRMZM2G108894 or GRMZM2G168304 or GRMZM2G108894 or GRMZM2G160417 or GRMZM2G108894 or GRMZM2G156620 or GRMZM2G108894 or GRMZM2G477683 or GRMZM2G108894 or GRMZM2G007757 or GRMZM2G108894 or GRMZM2G569948 or GRMZM2G108894 or GRMZM5G894016 or GRMZM2G108894 or GRMZM2G003501 or GRMZM2G108894 or GRMZM2G062718 or GRMZM2G108894 or GRMZM2G409312 or GRMZM2G108894 or GRMZM2G022563 or GRMZM2G108894 or GRMZM2G124335 or GRMZM2G108894 or GRMZM2G445602 or GRMZM2G108894 or GRMZM2G164974 or GRMZM2G108894 or GRMZM2G149636 or GRMZM2G108894 or GRMZM2G003138 or GRMZM2G108894 or GRMZM2G063024 or GRMZM2G108894 or GRMZM2G380650 or GRMZM2G108894 or GRMZM2G167438 or GRMZM2G072205 or GRMZM2G135498 or GRMZM2G072205 or GRMZM2G168304 or GRMZM2G072205 or GRMZM2G160417 or GRMZM2G072205 or GRMZM2G156620 or GRMZM2G072205 or GRMZM2G477683 or GRMZM2G072205 or GRMZM2G007757 or GRMZM2G072205 or GRMZM2G569948 or GRMZM2G072205 or GRMZM5G894016 or GRMZM2G072205 or GRMZM2G003501 or GRMZM2G072205 or GRMZM2G062718 or GRMZM2G072205 or GRMZM2G409312 or GRMZM2G072205 or GRMZM2G022563 or GRMZM2G072205 or GRMZM2G124335 or GRMZM2G072205 or GRMZM2G445602 or GRMZM2G072205 or GRMZM2G164974 or GRMZM2G072205 or GRMZM2G149636 or GRMZM2G072205 or GRMZM2G003138 or GRMZM2G072205 or GRMZM2G063024 or GRMZM2G072205 or GRMZM2G380650 or GRMZM2G072205 or GRMZM2G167438 or GRMZM2G135498 or GRMZM2G168304 or GRMZM2G135498 or GRMZM2G160417 or GRMZM2G135498 or GRMZM2G156620 or GRMZM2G135498 or GRMZM2G477683 or GRMZM2G135498 or GRMZM2G007757 or GRMZM2G135498 or GRMZM2G569948 or GRMZM2G135498 or GRMZM5G894016 or GRMZM2G135498 or GRMZM2G003501 or GRMZM2G135498 or GRMZM2G062718 or GRMZM2G135498 or GRMZM2G409312 or GRMZM2G135498 or GRMZM2G022563 or GRMZM2G135498 or GRMZM2G124335 or GRMZM2G135498 or GRMZM2G445602 or GRMZM2G135498 or GRMZM2G164974 or GRMZM2G135498 or GRMZM2G149636 or GRMZM2G135498 or GRMZM2G003138 or GRMZM2G135498 or GRMZM2G063024 or GRMZM2G135498 or GRMZM2G380650 or GRMZM2G135498 or GRMZM2G167438 or GRMZM2G168304 or GRMZM2G160417 or GRMZM2G168304 or GRMZM2G156620 or GRMZM2G168304 or GRMZM2G477683 or GRMZM2G168304 or GRMZM2G007757 or GRMZM2G168304 or GRMZM2G569948 or GRMZM2G168304 or GRMZM5G894016 or GRMZM2G168304 or GRMZM2G003501 or GRMZM2G168304 or GRMZM2G062718 or GRMZM2G168304 or GRMZM2G409312 or GRMZM2G168304 or GRMZM2G022563 or GRMZM2G168304 or GRMZM2G124335 or GRMZM2G168304 or GRMZM2G445602 or GRMZM2G168304 or GRMZM2G164974 or GRMZM2G168304 or GRMZM2G149636 or GRMZM2G168304 or GRMZM2G003138 or GRMZM2G168304 or GRMZM2G063024 or GRMZM2G168304 or GRMZM2G380650 or GRMZM2G168304 or GRMZM2G167438 or GRMZM2G160417 or GRMZM2G156620 or GRMZM2G160417 or GRMZM2G477683 or GRMZM2G160417 or GRMZM2G007757 or GRMZM2G160417 or GRMZM2G569948 or GRMZM2G160417 or GRMZM5G894016 or GRMZM2G160417 or GRMZM2G003501 or GRMZM2G160417 or GRMZM2G062718 or GRMZM2G160417 or GRMZM2G409312 or GRMZM2G160417 or GRMZM2G022563 or GRMZM2G160417 or GRMZM2G124335 or GRMZM2G160417 or GRMZM2G445602 or GRMZM2G160417 or GRMZM2G164974 or GRMZM2G160417 or GRMZM2G149636 or GRMZM2G160417 or GRMZM2G003138 or GRMZM2G160417 or GRMZM2G063024 or GRMZM2G160417 or GRMZM2G380650 or GRMZM2G160417 or GRMZM2G167438 or GRMZM2G156620 or GRMZM2G477683 or GRMZM2G156620 or GRMZM2G007757 or GRMZM2G156620 or GRMZM2G569948 or GRMZM2G156620 or GRMZM5G894016 or GRMZM2G156620 or GRMZM2G003501 or GRMZM2G156620 or GRMZM2G062718 or GRMZM2G156620 or GRMZM2G409312 or GRMZM2G156620 or GRMZM2G022563 or GRMZM2G156620 or GRMZM2G124335 or GRMZM2G156620 or GRMZM2G445602 or GRMZM2G156620 or GRMZM2G164974 or GRMZM2G156620 or GRMZM2G149636 or GRMZM2G156620 or GRMZM2G003138 or GRMZM2G156620 or GRMZM2G063024 or GRMZM2G156620 or GRMZM2G380650 or GRMZM2G156620 or GRMZM2G167438 or GRMZM2G477683 or GRMZM2G007757 or GRMZM2G477683 or GRMZM2G569948 or GRMZM2G477683 or GRMZM5G894016 or GRMZM2G477683 or GRMZM2G003501 or GRMZM2G477683 or GRMZM2G062718 or GRMZM2G477683 or GRMZM2G409312 or GRMZM2G477683 or GRMZM2G022563 or GRMZM2G477683 or GRMZM2G124335 or GRMZM2G477683 or GRMZM2G445602 or GRMZM2G477683 or GRMZM2G164974 or GRMZM2G477683 or GRMZM2G149636 or GRMZM2G477683 or GRMZM2G003138 or GRMZM2G477683 or GRMZM2G063024 or GRMZM2G477683 or GRMZM2G380650 or GRMZM2G477683 or GRMZM2G167438 or GRMZM2G007757 or GRMZM2G569948 or GRMZM2G007757 or GRMZM5G894016 or GRMZM2G007757 or GRMZM2G003501 or GRMZM2G007757 or GRMZM2G062718 or GRMZM2G007757 or GRMZM2G409312 or GRMZM2G007757 or GRMZM2G022563 or GRMZM2G007757 or GRMZM2G124335 or GRMZM2G007757 or GRMZM2G445602 or GRMZM2G007757 or GRMZM2G164974 or GRMZM2G007757 or GRMZM2G149636 or GRMZM2G007757 or GRMZM2G003138 or GRMZM2G007757 or GRMZM2G063024 or GRMZM2G007757 or GRMZM2G380650 or GRMZM2G007757 or GRMZM2G167438 or GRMZM2G569948 or GRMZM5G894016 or GRMZM2G569948 or GRMZM2G003501 or GRMZM2G569948 or GRMZM2G062718 or GRMZM2G569948 or GRMZM2G409312 or GRMZM2G569948 or GRMZM2G022563 or GRMZM2G569948 or GRMZM2G124335 or GRMZM2G569948 or GRMZM2G445602 or GRMZM2G569948 or GRMZM2G164974 or GRMZM2G569948 or GRMZM2G149636 or GRMZM2G569948 or GRMZM2G003138 or GRMZM2G569948 or GRMZM2G063024 or GRMZM2G569948 or GRMZM2G380650 or GRMZM2G569948 or GRMZM2G167438 or GRMZM5G894016 or GRMZM2G003501 or GRMZM5G894016 or GRMZM2G062718 or GRMZM5G894016 or GRMZM2G409312 or GRMZM5G894016 or GRMZM2G022563 or GRMZM5G894016 or GRMZM2G124335 or GRMZM5G894016 or GRMZM2G445602 or GRMZM5G894016 or GRMZM2G164974 or GRMZM5G894016 or GRMZM2G149636 or GRMZM5G894016 or GRMZM2G003138 or GRMZM5G894016 or GRMZM2G063024 or GRMZM5G894016 or GRMZM2G380650 or GRMZM5G894016 or GRMZM2G167438 or GRMZM2G003501 or GRMZM2G062718 or GRMZM2G003501 or GRMZM2G409312 or GRMZM2G003501 or GRMZM2G022563 or GRMZM2G003501 or GRMZM2G124335 or GRMZM2G003501 or GRMZM2G445602 or GRMZM2G003501 or GRMZM2G164974 or GRMZM2G003501 or GRMZM2G149636 or GRMZM2G003501 or GRMZM2G003138 or GRMZM2G003501 or GRMZM2G063024 or GRMZM2G003501 or GRMZM2G380650 or GRMZM2G003501 or GRMZM2G167438 or GRMZM2G062718 or GRMZM2G409312 or GRMZM2G062718 or GRMZM2G022563 or GRMZM2G062718 or GRMZM2G124335 or GRMZM2G062718 or GRMZM2G445602 or GRMZM2G062718 or GRMZM2G164974 or GRMZM2G062718 or GRMZM2G149636 or GRMZM2G062718 or GRMZM2G003138 or GRMZM2G062718 or GRMZM2G063024 or GRMZM2G062718 or GRMZM2G380650 or GRMZM2G062718 or GRMZM2G167438 or GRMZM2G409312 or GRMZM2G022563 or GRMZM2G409312 or GRMZM2G124335 or GRMZM2G409312 or GRMZM2G445602 or GRMZM2G409312 or GRMZM2G164974 or GRMZM2G409312 or GRMZM2G149636 or GRMZM2G409312 or GRMZM2G003138 or GRMZM2G409312 or GRMZM2G063024 or GRMZM2G409312 or GRMZM2G380650 or GRMZM2G409312 or GRMZM2G167438 or GRMZM2G022563 or GRMZM2G124335 or GRMZM2G022563 or GRMZM2G445602 or GRMZM2G022563 or GRMZM2G164974 or GRMZM2G022563 or GRMZM2G149636 or GRMZM2G022563 or GRMZM2G003138 or GRMZM2G022563 or GRMZM2G063024 or GRMZM2G022563 or GRMZM2G380650 or GRMZM2G022563 or GRMZM2G167438 or GRMZM2G124335 or GRMZM2G445602 or GRMZM2G124335 or GRMZM2G164974 or GRMZM2G124335 or GRMZM2G149636 or GRMZM2G124335 or GRMZM2G003138 or GRMZM2G124335 or GRMZM2G063024 or GRMZM2G124335 or GRMZM2G380650 or GRMZM2G124335 or GRMZM2G167438 or GRMZM2G445602 or GRMZM2G164974 or GRMZM2G445602 or GRMZM2G149636 or GRMZM2G445602 or GRMZM2G003138 or GRMZM2G445602 or GRMZM2G063024 or GRMZM2G445602 or GRMZM2G380650 or GRMZM2G445602 or GRMZM2G167438 or GRMZM2G164974 or GRMZM2G149636 or GRMZM2G164974 or GRMZM2G003138 or GRMZM2G164974 or GRMZM2G063024 or GRMZM2G164974 or GRMZM2G380650 or GRMZM2G164974 or GRMZM2G167438 or GRMZM2G149636 or GRMZM2G003138 or GRMZM2G149636 or GRMZM2G063024 or GRMZM2G149636 or GRMZM2G380650 or GRMZM2G149636 or GRMZM2G167438 or GRMZM2G003138 or GRMZM2G063024 or GRMZM2G003138 or GRMZM2G380650 or GRMZM2G003138 or GRMZM2G167438 or GRMZM2G063024 or GRMZM2G380650 or GRMZM2G063024 or GRMZM2G167438 or GRMZM2G380650 or GRMZM2G167438

1586. MR00844[d]
   NADPH + Cis-Delta17-3-Oxo-C36-Acps ⇌ Cis-Delta17-3-Hydroxyc36-Acps + NADP  (d)
   Genes: GRMZM2G099696 or GRMZM5G853065 or GRMZM2G099696 or GRMZM2G141256 or GRMZM2G099696 or GRMZM2G043602 or GRMZM2G099696 or GRMZM2G351023 or GRMZM5G853065 or GRMZM2G141256 or GRMZM5G853065 or GRMZM2G043602 or GRMZM5G853065 or GRMZM2G351023 or GRMZM2G141256 or GRMZM2G043602 or GRMZM2G141256 or GRMZM2G351023 or GRMZM2G043602 or GRMZM2G351023

1587. MR00775[c]
   Cis-Cis-D15-33-3-Oxo-C52-2-Acps + NADPH ⇌ Cis-Cis-D15-33-3-Hydroxyc52-2-Acps + NADP  (cytosol)
   Genes: GRMZM2G099696 or GRMZM5G853065 or GRMZM2G099696 or GRMZM2G141256 or GRMZM2G099696 or GRMZM2G043602 or GRMZM2G099696 or GRMZM2G351023 or GRMZM5G853065 or GRMZM2G141256 or GRMZM5G853065 or GRMZM2G043602 or GRMZM5G853065 or GRMZM2G351023 or GRMZM2G141256 or GRMZM2G043602 or GRMZM2G141256 or GRMZM2G351023 or GRMZM2G043602 or GRMZM2G351023

1588. MR00775[d]
   Cis-Cis-D15-33-3-Oxo-C52-2-Acps + NADPH ⇌ Cis-Cis-D15-33-3-Hydroxyc52-2-Acps + NADP  (d)
   Genes: GRMZM2G099696 or GRMZM5G853065 or GRMZM2G099696 or GRMZM2G141256 or GRMZM2G099696 or GRMZM2G043602 or GRMZM2G099696 or GRMZM2G351023 or GRMZM5G853065 or GRMZM2G141256 or GRMZM5G853065 or GRMZM2G043602 or GRMZM5G853065 or GRMZM2G351023 or GRMZM2G141256 or GRMZM2G043602 or GRMZM2G141256 or GRMZM2G351023 or GRMZM2G043602 or GRMZM2G351023

1589. MR00777[c]
   Trans-D2-Cis-Cis-D15-33-C52-3-Acps + NADH ⇌ Cis-Cis-D15-33-C52-2-Acps + NAD  (cytosol)
   Genes: GRMZM2G079256 or GRMZM2G070422 or GRMZM2G079256 or GRMZM2G125052 or GRMZM2G070422 or GRMZM2G125052

1590. MR00777[d]
   Trans-D2-Cis-Cis-D15-33-C52-3-Acps + NADH ⇌ Cis-Cis-D15-33-C52-2-Acps + NAD  (d)
   Genes: GRMZM2G079256 or GRMZM2G070422 or GRMZM2G079256 or GRMZM2G125052 or GRMZM2G070422 or GRMZM2G125052

1591. MR00791[c]
   Trans-D2-Cis-D5-Lignoceroyl-Acps + NADH ⇌ Cis-Delta5-Lignoceroyl-Acps + NAD  (cytosol)
   Genes: GRMZM2G079256 or GRMZM2G070422 or GRMZM2G079256 or GRMZM2G125052 or GRMZM2G070422 or GRMZM2G125052

1592. MR00791[d]
   Trans-D2-Cis-D5-Lignoceroyl-Acps + NADH ⇌ Cis-Delta5-Lignoceroyl-Acps + NAD  (d)
   Genes: GRMZM2G079256 or GRMZM2G070422 or GRMZM2G079256 or GRMZM2G125052 or GRMZM2G070422 or GRMZM2G125052

1593. MR00792[c]
   Cis-Cis-D5-23-3-Oxo-C42-2-Acps + NADPH ⇌ Cis-Cis-D5-23-3-Hydroxyc42-2-Acps + NADP  (cytosol)
   Genes: GRMZM2G099696 or GRMZM5G853065 or GRMZM2G099696 or GRMZM2G141256 or GRMZM2G099696 or GRMZM2G043602 or GRMZM2G099696 or GRMZM2G351023 or GRMZM5G853065 or GRMZM2G141256 or GRMZM5G853065 or GRMZM2G043602 or GRMZM5G853065 or GRMZM2G351023 or GRMZM2G141256 or GRMZM2G043602 or GRMZM2G141256 or GRMZM2G351023 or GRMZM2G043602 or GRMZM2G351023

1594. MR00792[d]
   Cis-Cis-D5-23-3-Oxo-C42-2-Acps + NADPH ⇌ Cis-Cis-D5-23-3-Hydroxyc42-2-Acps + NADP  (d)
   Genes: GRMZM2G099696 or GRMZM5G853065 or GRMZM2G099696 or GRMZM2G141256 or GRMZM2G099696 or GRMZM2G043602 or GRMZM2G099696 or GRMZM2G351023 or GRMZM5G853065 or GRMZM2G141256 or GRMZM5G853065 or GRMZM2G043602 or GRMZM5G853065 or GRMZM2G351023 or GRMZM2G141256 or GRMZM2G043602 or GRMZM2G141256 or GRMZM2G351023 or GRMZM2G043602 or GRMZM2G351023

1595. MR00793[c]
   Cis-Cis-D17-35-3-Oxo-C54-2-Acps + NADPH ⇌ Cis-Cis-D17-35-3-Hydroxyc54-2-Acps + NADP  (cytosol)
   Genes: GRMZM2G099696 or GRMZM5G853065 or GRMZM2G099696 or GRMZM2G141256 or GRMZM2G099696 or GRMZM2G043602 or GRMZM2G099696 or GRMZM2G351023 or GRMZM5G853065 or GRMZM2G141256 or GRMZM5G853065 or GRMZM2G043602 or GRMZM5G853065 or GRMZM2G351023 or GRMZM2G141256 or GRMZM2G043602 or GRMZM2G141256 or GRMZM2G351023 or GRMZM2G043602 or GRMZM2G351023

1596. MR00793[d]
   Cis-Cis-D17-35-3-Oxo-C54-2-Acps + NADPH ⇌ Cis-Cis-D17-35-3-Hydroxyc54-2-Acps + NADP  (d)
   Genes: GRMZM2G099696 or GRMZM5G853065 or GRMZM2G099696 or GRMZM2G141256 or GRMZM2G099696 or GRMZM2G043602 or GRMZM2G099696 or GRMZM2G351023 or GRMZM5G853065 or GRMZM2G141256 or GRMZM5G853065 or GRMZM2G043602 or GRMZM5G853065 or GRMZM2G351023 or GRMZM2G141256 or GRMZM2G043602 or GRMZM2G141256 or GRMZM2G351023 or GRMZM2G043602 or GRMZM2G351023

1597. MR00794[c]
   Trans-D2-Cis-Cis-D5-17-C36-3-Acps + NADH ⇌ Cis-Cis-D5-17-C36-2-Acps + NAD  (cytosol)
   Genes: GRMZM2G079256 or GRMZM2G070422 or GRMZM2G079256 or GRMZM2G125052 or GRMZM2G070422 or GRMZM2G125052

1598. MR00794[d]
   Trans-D2-Cis-Cis-D5-17-C36-3-Acps + NADH ⇌ Cis-Cis-D5-17-C36-2-Acps + NAD  (d)
   Genes: GRMZM2G079256 or GRMZM2G070422 or GRMZM2G079256 or GRMZM2G125052 or GRMZM2G070422 or GRMZM2G125052

1599. MR00795[c]
   Trans-D2-Cis-Cis-D11-23-C42-3-Acps + NADH ⇌ Cis-Cis-D11-23-C42-2-Acps + NAD  (cytosol)
   Genes: GRMZM2G079256 or GRMZM2G070422 or GRMZM2G079256 or GRMZM2G125052 or GRMZM2G070422 or GRMZM2G125052

1600. MR00795[d]
   Trans-D2-Cis-Cis-D11-23-C42-3-Acps + NADH ⇌ Cis-Cis-D11-23-C42-2-Acps + NAD  (d)
   Genes: GRMZM2G079256 or GRMZM2G070422 or GRMZM2G079256 or GRMZM2G125052 or GRMZM2G070422 or GRMZM2G125052

1601. MR00796[c]
   Cis-Cis-D13-25-3-Oxo-C44-2-Acps + NADPH ⇌ Cis-Cis-D13-25-3-Hydroxyc44-2-Acps + NADP  (cytosol)
   Genes: GRMZM2G099696 or GRMZM5G853065 or GRMZM2G099696 or GRMZM2G141256 or GRMZM2G099696 or GRMZM2G043602 or GRMZM2G099696 or GRMZM2G351023 or GRMZM5G853065 or GRMZM2G141256 or GRMZM5G853065 or GRMZM2G043602 or GRMZM5G853065 or GRMZM2G351023 or GRMZM2G141256 or GRMZM2G043602 or GRMZM2G141256 or GRMZM2G351023 or GRMZM2G043602 or GRMZM2G351023

1602. MR00796[d]
   Cis-Cis-D13-25-3-Oxo-C44-2-Acps + NADPH ⇌ Cis-Cis-D13-25-3-Hydroxyc44-2-Acps + NADP  (d)
   Genes: GRMZM2G099696 or GRMZM5G853065 or GRMZM2G099696 or GRMZM2G141256 or GRMZM2G099696 or GRMZM2G043602 or GRMZM2G099696 or GRMZM2G351023 or GRMZM5G853065 or GRMZM2G141256 or GRMZM5G853065 or GRMZM2G043602 or GRMZM5G853065 or GRMZM2G351023 or GRMZM2G141256 or GRMZM2G043602 or GRMZM2G141256 or GRMZM2G351023 or GRMZM2G043602 or GRMZM2G351023

1603. MR00797[c]
   Trans-D2-Cis-D11-Melissoyl-Acps + NADH ⇌ Cis-Delta11-Melissoyl-Acps + NAD  (cytosol)
   Genes: GRMZM2G079256 or GRMZM2G070422 or GRMZM2G079256 or GRMZM2G125052 or GRMZM2G070422 or GRMZM2G125052

1604. MR00797[d]
   Trans-D2-Cis-D11-Melissoyl-Acps + NADH ⇌ Cis-Delta11-Melissoyl-Acps + NAD  (d)
   Genes: GRMZM2G079256 or GRMZM2G070422 or GRMZM2G079256 or GRMZM2G125052 or GRMZM2G070422 or GRMZM2G125052

1605. MR00801[c]
   Trans-D2-Cis-Cis-D5-23-C42-3-Acps + NADH ⇌ Cis-Cis-D5-23-C42-2-Acps + NAD  (cytosol)
   Genes: GRMZM2G079256 or GRMZM2G070422 or GRMZM2G079256 or GRMZM2G125052 or GRMZM2G070422 or GRMZM2G125052

1606. MR00801[d]
   Trans-D2-Cis-Cis-D5-23-C42-3-Acps + NADH ⇌ Cis-Cis-D5-23-C42-2-Acps + NAD  (d)
   Genes: GRMZM2G079256 or GRMZM2G070422 or GRMZM2G079256 or GRMZM2G125052 or GRMZM2G070422 or GRMZM2G125052

1607. MR00802[c]
   Cis-Cis-D9-21-3-Oxo-C40-2-Acps + NADPH ⇌ Cis-Cis-D9-21-3-Hydroxyc40-2-Acps + NADP  (cytosol)
   Genes: GRMZM2G099696 or GRMZM5G853065 or GRMZM2G099696 or GRMZM2G141256 or GRMZM2G099696 or GRMZM2G043602 or GRMZM2G099696 or GRMZM2G351023 or GRMZM5G853065 or GRMZM2G141256 or GRMZM5G853065 or GRMZM2G043602 or GRMZM5G853065 or GRMZM2G351023 or GRMZM2G141256 or GRMZM2G043602 or GRMZM2G141256 or GRMZM2G351023 or GRMZM2G043602 or GRMZM2G351023

1608. MR00802[d]
   Cis-Cis-D9-21-3-Oxo-C40-2-Acps + NADPH ⇌ Cis-Cis-D9-21-3-Hydroxyc40-2-Acps + NADP  (d)
   Genes: GRMZM2G099696 or GRMZM5G853065 or GRMZM2G099696 or GRMZM2G141256 or GRMZM2G099696 or GRMZM2G043602 or GRMZM2G099696 or GRMZM2G351023 or GRMZM5G853065 or GRMZM2G141256 or GRMZM5G853065 or GRMZM2G043602 or GRMZM5G853065 or GRMZM2G351023 or GRMZM2G141256 or GRMZM2G043602 or GRMZM2G141256 or GRMZM2G351023 or GRMZM2G043602 or GRMZM2G351023

1609. MR00805[c]
   Cis-Cis-D7-19-3-Oxo-C38-2-Acps + NADPH ⇌ Cis-Cis-D7-19-3-Hydroxyc38-2-Acps + NADP  (cytosol)
   Genes: GRMZM2G099696 or GRMZM5G853065 or GRMZM2G099696 or GRMZM2G141256 or GRMZM2G099696 or GRMZM2G043602 or GRMZM2G099696 or GRMZM2G351023 or GRMZM5G853065 or GRMZM2G141256 or GRMZM5G853065 or GRMZM2G043602 or GRMZM5G853065 or GRMZM2G351023 or GRMZM2G141256 or GRMZM2G043602 or GRMZM2G141256 or GRMZM2G351023 or GRMZM2G043602 or GRMZM2G351023

1610. MR00805[d]
   Cis-Cis-D7-19-3-Oxo-C38-2-Acps + NADPH ⇌ Cis-Cis-D7-19-3-Hydroxyc38-2-Acps + NADP  (d)
   Genes: GRMZM2G099696 or GRMZM5G853065 or GRMZM2G099696 or GRMZM2G141256 or GRMZM2G099696 or GRMZM2G043602 or GRMZM2G099696 or GRMZM2G351023 or GRMZM5G853065 or GRMZM2G141256 or GRMZM5G853065 or GRMZM2G043602 or GRMZM5G853065 or GRMZM2G351023 or GRMZM2G141256 or GRMZM2G043602 or GRMZM2G141256 or GRMZM2G351023 or GRMZM2G043602 or GRMZM2G351023

1611. MR00806[c]
   Trans-D2-Cis-Cis-D17-35-C54-3-Acps + NADH ⇌ Cis-Cis-D17-35-C54-2-Acps + NAD  (cytosol)
   Genes: GRMZM2G079256 or GRMZM2G070422 or GRMZM2G079256 or GRMZM2G125052 or GRMZM2G070422 or GRMZM2G125052

1612. MR00806[d]
   Trans-D2-Cis-Cis-D17-35-C54-3-Acps + NADH ⇌ Cis-Cis-D17-35-C54-2-Acps + NAD  (d)
   Genes: GRMZM2G079256 or GRMZM2G070422 or GRMZM2G079256 or GRMZM2G125052 or GRMZM2G070422 or GRMZM2G125052

1613. MR00807[c]
   Trans-D2-Cis-D9-Montanoyl-Acps + NADH ⇌ NAD + Cis-Delta9-Montanoyl-Acps  (cytosol)
   Genes: GRMZM2G079256 or GRMZM2G070422 or GRMZM2G079256 or GRMZM2G125052 or GRMZM2G070422 or GRMZM2G125052

1614. MR00807[d]
   Trans-D2-Cis-D9-Montanoyl-Acps + NADH ⇌ NAD + Cis-Delta9-Montanoyl-Acps  (d)
   Genes: GRMZM2G079256 or GRMZM2G070422 or GRMZM2G079256 or GRMZM2G125052 or GRMZM2G070422 or GRMZM2G125052

1615. MR00809[c]
   Trans-D2-Cis-D13-Lacceroyl-Acps + NADH ⇌ Cis-Delta13-Lacceroyl-Acps + NAD  (cytosol)
   Genes: GRMZM2G079256 or GRMZM2G070422 or GRMZM2G079256 or GRMZM2G125052 or GRMZM2G070422 or GRMZM2G125052

1616. MR00809[d]
   Trans-D2-Cis-D13-Lacceroyl-Acps + NADH ⇌ Cis-Delta13-Lacceroyl-Acps + NAD  (d)
   Genes: GRMZM2G079256 or GRMZM2G070422 or GRMZM2G079256 or GRMZM2G125052 or GRMZM2G070422 or GRMZM2G125052

1617. MR00812[c]
   Trans-D2-Cis-Cis-D13-25-C44-3-Acps + NADH ⇌ Cis-Cis-D13-25-C44-2-Acps + NAD  (cytosol)
   Genes: GRMZM2G079256 or GRMZM2G070422 or GRMZM2G079256 or GRMZM2G125052 or GRMZM2G070422 or GRMZM2G125052

1618. MR00812[d]
   Trans-D2-Cis-Cis-D13-25-C44-3-Acps + NADH ⇌ Cis-Cis-D13-25-C44-2-Acps + NAD  (d)
   Genes: GRMZM2G079256 or GRMZM2G070422 or GRMZM2G079256 or GRMZM2G125052 or GRMZM2G070422 or GRMZM2G125052

1619. MR00813[c]
   Trans-D2-Cis-Cis-D7-19-C38-3-Acps + NADH ⇌ Cis-Cis-D7-19-C38-2-Acps + NAD  (cytosol)
   Genes: GRMZM2G079256 or GRMZM2G070422 or GRMZM2G079256 or GRMZM2G125052 or GRMZM2G070422 or GRMZM2G125052

1620. MR00813[d]
   Trans-D2-Cis-Cis-D7-19-C38-3-Acps + NADH ⇌ Cis-Cis-D7-19-C38-2-Acps + NAD  (d)
   Genes: GRMZM2G079256 or GRMZM2G070422 or GRMZM2G079256 or GRMZM2G125052 or GRMZM2G070422 or GRMZM2G125052

1621. MR00816[c]
   Trans-D2-Cis-D7-Cerotoyl-Acps + NADH ⇌ NAD + Cis-Delta7-Cerotoyl-Acps  (cytosol)
   Genes: GRMZM2G079256 or GRMZM2G070422 or GRMZM2G079256 or GRMZM2G125052 or GRMZM2G070422 or GRMZM2G125052

1622. MR00816[d]
   Trans-D2-Cis-D7-Cerotoyl-Acps + NADH ⇌ NAD + Cis-Delta7-Cerotoyl-Acps  (d)
   Genes: GRMZM2G079256 or GRMZM2G070422 or GRMZM2G079256 or GRMZM2G125052 or GRMZM2G070422 or GRMZM2G125052

1623. MR00817[c]
   Cis-Cis-D7-25-3-Oxo-C44-2-Acps + NADPH ⇌ Cis-Cis-D7-25-3-Hydroxyc44-2-Acps + NADP  (cytosol)
   Genes: GRMZM2G099696 or GRMZM5G853065 or GRMZM2G099696 or GRMZM2G141256 or GRMZM2G099696 or GRMZM2G043602 or GRMZM2G099696 or GRMZM2G351023 or GRMZM5G853065 or GRMZM2G141256 or GRMZM5G853065 or GRMZM2G043602 or GRMZM5G853065 or GRMZM2G351023 or GRMZM2G141256 or GRMZM2G043602 or GRMZM2G141256 or GRMZM2G351023 or GRMZM2G043602 or GRMZM2G351023

1624. MR00817[d]
   Cis-Cis-D7-25-3-Oxo-C44-2-Acps + NADPH ⇌ Cis-Cis-D7-25-3-Hydroxyc44-2-Acps + NADP  (d)
   Genes: GRMZM2G099696 or GRMZM5G853065 or GRMZM2G099696 or GRMZM2G141256 or GRMZM2G099696 or GRMZM2G043602 or GRMZM2G099696 or GRMZM2G351023 or GRMZM5G853065 or GRMZM2G141256 or GRMZM5G853065 or GRMZM2G043602 or GRMZM5G853065 or GRMZM2G351023 or GRMZM2G141256 or GRMZM2G043602 or GRMZM2G141256 or GRMZM2G351023 or GRMZM2G043602 or GRMZM2G351023

1625. MR00818[c]
   Trans-D2-Cis-D15-Gheddoyl-Acps + NADH ⇌ Cis-Delta15-Gheddoyl-Acps + NAD  (cytosol)
   Genes: GRMZM2G079256 or GRMZM2G070422 or GRMZM2G079256 or GRMZM2G125052 or GRMZM2G070422 or GRMZM2G125052

1626. MR00818[d]
   Trans-D2-Cis-D15-Gheddoyl-Acps + NADH ⇌ Cis-Delta15-Gheddoyl-Acps + NAD  (d)
   Genes: GRMZM2G079256 or GRMZM2G070422 or GRMZM2G079256 or GRMZM2G125052 or GRMZM2G070422 or GRMZM2G125052

1627. MR00819[c]
   Cis-Cis-D5-17-3-Oxo-C36-2-Acps + NADPH ⇌ Cis-Cis-D5-17-3-Hydroxyc36-2-Acps + NADP  (cytosol)
   Genes: GRMZM2G099696 or GRMZM5G853065 or GRMZM2G099696 or GRMZM2G141256 or GRMZM2G099696 or GRMZM2G043602 or GRMZM2G099696 or GRMZM2G351023 or GRMZM5G853065 or GRMZM2G141256 or GRMZM5G853065 or GRMZM2G043602 or GRMZM5G853065 or GRMZM2G351023 or GRMZM2G141256 or GRMZM2G043602 or GRMZM2G141256 or GRMZM2G351023 or GRMZM2G043602 or GRMZM2G351023

1628. MR00819[d]
   Cis-Cis-D5-17-3-Oxo-C36-2-Acps + NADPH ⇌ Cis-Cis-D5-17-3-Hydroxyc36-2-Acps + NADP  (d)
   Genes: GRMZM2G099696 or GRMZM5G853065 or GRMZM2G099696 or GRMZM2G141256 or GRMZM2G099696 or GRMZM2G043602 or GRMZM2G099696 or GRMZM2G351023 or GRMZM5G853065 or GRMZM2G141256 or GRMZM5G853065 or GRMZM2G043602 or GRMZM5G853065 or GRMZM2G351023 or GRMZM2G141256 or GRMZM2G043602 or GRMZM2G141256 or GRMZM2G351023 or GRMZM2G043602 or GRMZM2G351023

1629. MR00820[c]
   Cis-Cis-D19-37-3-Oxo-C56-2-Acps + NADPH ⇌ Cis-Cis-D19-37-3-Hydroxyc56-2-Acps + NADP  (cytosol)
   Genes: GRMZM2G099696 or GRMZM5G853065 or GRMZM2G099696 or GRMZM2G141256 or GRMZM2G099696 or GRMZM2G043602 or GRMZM2G099696 or GRMZM2G351023 or GRMZM5G853065 or GRMZM2G141256 or GRMZM5G853065 or GRMZM2G043602 or GRMZM5G853065 or GRMZM2G351023 or GRMZM2G141256 or GRMZM2G043602 or GRMZM2G141256 or GRMZM2G351023 or GRMZM2G043602 or GRMZM2G351023

1630. MR00820[d]
   Cis-Cis-D19-37-3-Oxo-C56-2-Acps + NADPH ⇌ Cis-Cis-D19-37-3-Hydroxyc56-2-Acps + NADP  (d)
   Genes: GRMZM2G099696 or GRMZM5G853065 or GRMZM2G099696 or GRMZM2G141256 or GRMZM2G099696 or GRMZM2G043602 or GRMZM2G099696 or GRMZM2G351023 or GRMZM5G853065 or GRMZM2G141256 or GRMZM5G853065 or GRMZM2G043602 or GRMZM5G853065 or GRMZM2G351023 or GRMZM2G141256 or GRMZM2G043602 or GRMZM2G141256 or GRMZM2G351023 or GRMZM2G043602 or GRMZM2G351023

1631. MR00821[c]
   Cpd1G-277 + CO2 ⇌ Cpd1G-332 + H+  (cytosol)

1632. MR00821[d]
   Cpd1G-277 + CO2 ⇌ Cpd1G-332 + H+  (d)